A KEGG organism pathway
Organism: Rickettsia prowazekii GvV257 (Prokaryotes > Bacteria > Alphaproteobacteria > Rickettsia)
The steps and any description are KEGG's general ones. This genome's genes are matched to them by orthology.

Genes:
  MA5_02455: outer membrane protein tolC precursor [K12340]
  secD (MA5_04170): preprotein translocase subunit SecD [K03072]
  secF (MA5_01915): preprotein translocase subunit SecF [K03074]
  secE (MA5_02010): preprotein translocase subunit SecE [K03073]
  secG (MA5_01755): preprotein translocase subunit SecG [K03075]
  secY (MA5_00140): preprotein translocase subunit SecY [K03076]
  yajC (MA5_04165): preprotein translocase subunit YajC [K03210]
  MA5_01595: membrane protein insertase [K03217]
  MA5_04125: preprotein translocase subunit SecA [K03070; EC 7.4.2.8]
  MA5_00835: signal recognition particle-docking protein FtsY [K03110]
  MA5_01715: preprotein translocase subunit SecB [K03071]
  MA5_02200: signal recognition particle protein [K03106; EC 3.6.5.4]
  tatA (MA5_00705): twin arginine translocase protein A [K03116]
  MA5_00875: Sec-independent protein translocase protein TatC [K03118]
  MA5_01855: type IV secretion system protein VirB3 [K03198]
  MA5_02755: conjugal transfer protein TrbG precursor [K03204]
  MA5_02775: VIRB9 protein precursor (virB9) [K03204]
  MA5_01865: hypothetical protein [K03201]
  MA5_01870: hypothetical protein [K03201]
  MA5_01875: hypothetical protein [K03201]
  MA5_01880: hypothetical protein [K03201]
  MA5_01885: hypothetical protein [K03201]
  MA5_02760: VirB8 [K03203]
  MA5_02770: hypothetical protein [K03203]
  MA5_02780: VIRB10 protein (virB10) [K03195]
  MA5_00885: VIRB4 protein precursor (virB4) [K03199; EC 7.4.2.8]
  MA5_01860: type IV secretion system ATPase VirB4 [K03199; EC 7.4.2.8]
  MA5_02785: type IV secretion system ATPase VirB11 [K03196; EC 7.4.2.8]
  MA5_02790: type IV secretion system component VirD4 [K03205; EC 7.4.2.8]

This pathway is Bacterial secretion system - Rickettsia prowazekii GvV257.
KEGG pathway rpg03070
Class: Environmental Information Processing > Membrane transport
